DF (cumbof/muODE): pyrimidine deoxyribonucleotides biosynthesis from CTP
Organism: an organism or community that the file does not name
20 reactions and 10 genes.

- H2O + ATP → Phosphate + H+ + ADP in the cytosol. ATP phosphohydrolase (protein-secreting) (EC 7.1.2.2), encoded by CP102279_1_108 or CP102279_1_2799 or CP102279_1_2817 or CP102279_1_1724 or CP102279_1_2212. KEGG R00086; MetaNetX MNXR96131.
- ATP + 2'-Deoxy-5-hydroxymethylcytidine-5'-diphosphate ⇌ ADP + 2'-Deoxy-5-hydroxymethylcytidine-5'-triphosphate in the cytosol. ATP:2'-deoxy-5-hydroxymethylcytidine-5'-diphosphate phosphotransferase (EC 2.7.4.6), encoded by CP102279_1_346. KEGG R00139; MetaNetX MNXR106405.
- ATP + UDP ⇌ ADP + UTP in the cytosol. ATP:UDP phosphotransferase (EC 2.7.4.6), encoded by CP102279_1_346. KEGG R00156; MetaNetX MNXR101935.
- ATP + GDP ⇌ ADP + GTP in the cytosol. ATP:GDP phosphotransferase (EC 2.7.4.6), encoded by CP102279_1_346. KEGG R00330; MetaNetX MNXR96119.
- ATP + NDP ⇌ ADP + NTP in the cytosol. ATP:nucleoside-diphosphate phosphotransferase (EC 2.7.4.6), encoded by CP102279_1_346. KEGG R00331; MetaNetX MNXR106478.
- ATP + CDP ⇌ ADP + CTP in the cytosol. ATP:CDP phosphotransferase (EC 2.7.4.6), encoded by CP102279_1_346. KEGG R00570; MetaNetX MNXR101936.
- ATP + IDP ⇌ ADP + ITP in the cytosol. ATP:IDP phosphotransferase (EC 2.7.4.6), encoded by CP102279_1_346. KEGG R00722; MetaNetX MNXR101941.
- ATP + dADP ⇌ ADP + dATP in the cytosol. ATP:dADP phosphotransferase (EC 2.7.4.6), encoded by CP102279_1_346. KEGG R01137; MetaNetX MNXR101940.
- H2O + dCDP → Phosphate + 2 H+ + dCMP in the cytosol. dCDP nucleotidohydrolase (EC 3.6.1.9, 3.6.1.12, 3.6.1.65), encoded by CP102279_1_1598. KEGG R01667; MetaNetX MNXR101930.
- H2O + H+ + dCMP → NH3 + dUMP in the cytosol. dCMP aminohydrolase (EC 3.5.4.12), encoded by CP102279_1_2862. KEGG R01663; MetaNetX MNXR97185.
- 5-10-Methylenetetrahydrofolate + dUMP → Dihydrofolate + dTMP in the cytosol. 5,10-Methylenetetrahydrofolate:dUMP C-methyltransferase (EC 2.1.1.45), encoded by CP102279_1_1209. KEGG R02101; MetaNetX MNXR104889.
- 5-10-Methylenetetrahydrofolate + dUMP + FMNH2 ⇌ H+ + FMN + Tetrahydrofolate + dTMP in the cytosol. TMDSf (EC 2.1.1.45), encoded by CP102279_1_1209.
- H+ + ATP + dGMP ⇌ ADP + dGDP in the cytosol. ATP:(d)GMP phosphotransferase (EC 2.7.4.8), no gene assigned. KEGG R02090; MetaNetX MNXR97320.
- ATP + dGDP ⇌ ADP + dGTP in the cytosol. ATP:dGDP phosphotransferase (EC 2.7.4.6), encoded by CP102279_1_346. KEGG R01857; MetaNetX MNXR96118.
- ATP + dTDP ⇌ ADP + TTP in the cytosol. ATP:dTDP phosphotransferase (EC 2.7.4.6), encoded by CP102279_1_346. KEGG R02093; MetaNetX MNXR101937.
- ATP + dCDP ⇌ ADP + dCTP in the cytosol. ATP:dCDP phosphotransferase (EC 2.7.4.6), encoded by CP102279_1_346. KEGG R02326; MetaNetX MNXR101939.
- ATP + dUDP ⇌ ADP + dUTP in the cytosol. ATP:dUDP phosphotransferase (EC 2.7.4.6), encoded by CP102279_1_346. KEGG R02331; MetaNetX MNXR101938.
- ATP + dIDP ⇌ ADP + dITP in the cytosol. ATP:dIDP phosphotransferase (EC 2.7.4.6), encoded by CP102279_1_346. KEGG R03530; MetaNetX MNXR101934.
- ATP + Deoxynucleoside phosphate ⇌ ADP + Deoxynucleoside diphosphate in the cytosol. ATP:deoxynucleoside-phosphate phosphotransferase (EC 2.7.4.25, 2.7.4.14, 2.7.4.13), encoded by CP102279_1_1381.
- H2O + H+ + CMP → NH3 + UMP in the cytosol. dCMP deaminase (CMP) (EC 3.5.4.12), encoded by CP102279_1_2862.